Geraniol degradation in Escherichia coli OR:K5:H- (strain ABU 83972)
Subsystem of Path2Models BMID000000142341, a genome-scale metabolic model of Escherichia coli OR:K5:H- (strain ABU 83972). It holds 4 reactions and 3 genes.
The model assigns no subsystems; reactions are grouped by the KEGG pathway of their KEGG reaction, so a group may be only a fragment of its pathway. Arrows are two-way because the pipeline did not curate directions.

- CoA + 5-methyl-3-oxo-4-hexenoyl-CoA ⇌ acetyl-CoA(4-) + 3-methylbut-2-enoyl-CoA in the intracellular. 3-methylcrotonyl-CoA:acetyl-CoA C-acyltransferase (EC 2.3.1.16), encoded by ECABU_c26740. KEGG R08095.
- CoA + 7-methyl-3-oxooct-6-enoyl-CoA OK ⇌ acetyl-CoA(4-) + 5-methylhex-4-enoyl-CoA in the intracellular. 7-methyl-3-oxo-6-octenoyl-CoA:acetyl-CoA C-acyltransferase (EC 2.3.1.-, 2.3.1.16), encoded by ECABU_c26740. KEGG R08091.
- H(+) + NADH(2-) + 5-methyl-3-oxo-4-hexenoyl-CoA ⇌ 3-hydroxy-5-methylhex-4-enoyl-CoA + NAD(+) in the intracellular. 3-hydroxy-5-methylhex-4-enoyl-CoA:NAD+ oxidoreductase (EC 1.1.1.35), encoded by ECABU_c26730 or ECABU_c43480. KEGG R08094.
- H2O + (2E)-5-methylhexa-2,4-dienoyl-CoA ⇌ 3-hydroxy-5-methylhex-4-enoyl-CoA in the intracellular. 3-hydroxy-5-methylhex-4-enoyl-CoA hydro-lyase (EC 4.2.1.-, 4.2.1.17), encoded by ECABU_c26730 or ECABU_c43480. KEGG R08093.